One subsystem of AGORA 1.03 Bifidobacterium longum longum JCM 1217, a genome-scale metabolic model of Bifidobacterium longum longum JCM 1217: 20 reactions and 2 genes.

1. Chorismate pyruvate lyase, EC 4.1.3.40
   chorismate => 4-hydroxybenzoate + pyruvate  (cytosol)

2. Hydroxybenzoate octaprenyltransferase, EC 2.5.1.39
   4-hydroxybenzoate + all-trans-Octaprenyl diphosphate => 3-Octaprenyl-4-hydroxybenzoate + Diphosphate  (cytosol)

3. Octaprenyl-hydroxybenzoate decarboxylase, EC 4.1.1.98
   3-Octaprenyl-4-hydroxybenzoate + H+ => 2-Octaprenylphenol + CO2  (cytosol)

4. R04987
   2-Octaprenylphenol + H+ + NADPH + O2 => 2-Octaprenyl-6-hydroxyphenol + H2O + NADP+  (cytosol)
   Genes: 565042.11.peg.214

5. 2-octaprenyl-6-hydroxyphenol methylase, EC 2.1.1.222
   2-Octaprenyl-6-hydroxyphenol + S-Adenosyl-L-methionine => 2-Octaprenyl-6-methoxyphenol + S-Adenosyl-L-homocysteine + H+  (cytosol)

6. 2-octaprenyl-6-methoxyphenol hydroxylase (anaerobic)
   2-Octaprenyl-6-methoxyphenol + 2 ATP + 3 H2O + NAD+ => 2-Octaprenyl-6-methoxy-1,4-benzoquinol + 2 ADP + 3 H+ + NADH + 2 phosphate  (cytosol)

7. 2-Octaprenyl-6-methoxy-benzoquinol methylase, EC 2.1.1.201
   2-Octaprenyl-6-methoxy-1,4-benzoquinol + S-Adenosyl-L-methionine => 2-Octaprenyl-3-methyl-6-methoxy- 1,4-benzoquinol + S-Adenosyl-L-homocysteine + H+  (cytosol)

8. 2-Octaprenyl-3-methyl-6-methoxy-1,4-benzoquinol hydroxylase (anaerobic)
   2-Octaprenyl-3-methyl-6-methoxy- 1,4-benzoquinol + 2 ATP + 3 H2O + NAD+ => 2-Octaprenyl-3-methyl-5-hydroxy-6-methoxy-1,4-benzoquinol + 2 ADP + 3 H+ + NADH + 2 phosphate  (cytosol)

9. 3-Dimethylubiquinonol 3-methyltransferase, EC 2.1.1.64
   2-Octaprenyl-3-methyl-5-hydroxy-6-methoxy-1,4-benzoquinol + S-Adenosyl-L-methionine => S-Adenosyl-L-homocysteine + H+ + Ubiquinol-8  (cytosol)

10. S-adenosylmethione:2-demthylmenaquinone methyltransferase (menaquinone 7), reversed
   S-Adenosyl-L-homocysteine + H+ + Menaquinone 7 => 2-Demethylmenaquinone 7 + S-Adenosyl-L-methionine  (cytosol)

11. 1,4-dihydroxy-2-naphthoate polyprenyltransferase
   2-Demethylmenaquinone 7 + CO2 + NADH + Diphosphate => 1,4-Dihydroxy-2-naphthoate + all-trans-Heptaprenyl diphosphate + NAD+  (cytosol)

12. 1,4-dihydroxy-2-naphthoate octaprenyltransferase (EC 2.5.1.74)
   1,4-Dihydroxy-2-naphthoate + Phytyl diphosphate <=> CO2 + Demethylphylloquinone + H+ + Diphosphate  (cytosol)
   Genes: 565042.11.peg.1672

13. 1,4-dihydroxy-2-naphthoate octaprenyltransferase, EC 2.5.1.74
   1,4-Dihydroxy-2-naphthoate + H+ + all-trans-Octaprenyl diphosphate => 2-Demethylmenaquinol 8 + CO2 + Diphosphate  (cytosol)
   Genes: 565042.11.peg.1672

14. S-adenosylmethione:2-demthylmenaquinone methyltransferase (menaquinone 8)
   2-Demethylmenaquinone 8 + S-Adenosyl-L-methionine <=> S-Adenosyl-L-homocysteine + H+ + Menaquinone 8  (cytosol)

15. 2-Octaprenylphenol hydroxylase (anaerobic)
   2-Octaprenylphenol + 2 ATP + 3 H2O + NAD+ => 2-Octaprenyl-6-hydroxyphenol + 2 ADP + 3 H+ + NADH + 2 phosphate  (cytosol)

16. 2 succinyl 6 hydroxy 2 4 cyclohexadiene 1 carboxylate synthase
   2-Oxoglutarate + H+ + Isochorismate <=> 2-Succinyl-6-hydroxy-2,4-cyclohexadiene-1-carboxylate + CO2 + pyruvate  (cytosol)

17. O-succinylbenzoate-CoA synthase, EC 4.2.1.113
   2-Succinyl-6-hydroxy-2,4-cyclohexadiene-1-carboxylate => H2O + o-Succinylbenzoate  (cytosol)

18. o-succinylbenzoate-CoA ligase, EC 6.2.1.26
   ATP + CoA + o-Succinylbenzoate => AMP + Diphosphate + O-Succinylbenzoyl-CoA  (cytosol)

19. naphthoate synthase, EC 4.1.3.36
   O-Succinylbenzoyl-CoA => CoA + 1,4-Dihydroxy-2-naphthoate  (cytosol)

20. isochorismate synthase, EC 5.4.4.2
   chorismate <=> Isochorismate  (cytosol)

Genes: 565042.11.peg.1672, 565042.11.peg.214

Subsystem: Ubiquinone and other terpenoid-quinone biosynthesis